Methane metabolism in Escherichia coli KTE187
Subsystem of AGORA2 Escherichia coli KTE187, a genome-scale metabolic model of Escherichia coli KTE187, version 2.01. It holds 5 reactions and 6 genes.

reaction | equation | compartment | EC | gene rule | PMID
6-phospho-3-hexuloisomerase | D-arabino-6-Phospho-hex-3-ulose ⇌ D-Fructose 6-phosphate | cytosol | 5.3.1.27 | WP_000339041.1 or (A13K_RS02565 or WP_001149592.1) | -
alpha,beta-Dihydroxyethyl-TPP:formaldehyde glycolaldehydetransferase | alpha,beta-Dihydroxyethyl-ThDP + formaldehyde ⇌ glycerone + proton + Thiamine diphosphate | cytosol | - | WP_000006816.1 | -
D-Xylulose-5-phosphate:formaldehyde glycolaldehydetransferase | formaldehyde + D-xylulose 5-phosphate(2-) ⇌ glycerone + Glyceraldehyde 3-phosphate | cytosol | - | WP_000006816.1 | -
formaldehyde dehydrogenase | hydroxymethylglutathione + Nicotinamide adenine dinucleotide ⇌ S-formylglutathionate(1-) + proton + Nicotinamide adenine dinucleotide - reduced | cytosol | 1.1.1, 1.1.1.284 | WP_000842109.1 or A13K_RS18775 | -
S-(hydroxymethyl)glutathione:NADP+ oxidoreductase | S-(hydroxymethyl)glutathione(1-) + Nicotinamide adenine dinucleotide phosphate ⇌ S-formylglutathionate(1-) + proton + Nicotinamide adenine dinucleotide phosphate - reduced | cytosol | 1.1.1.284 | WP_000842109.1 or A13K_RS18775 | -